outputA (diCenzo-GC/Tn-Core): Histidine metabolism
Organism: an organism or community that the file does not name
10 reactions and 12 genes.
The model file names no subsystems; reactions are grouped by the subsystem or pathway that their identifiers have in BiGG, VMH, KEGG or MetaCyc, so a group may be only a fragment of its pathway.

1. 5-Amino-2-oxopentanoate:2-oxoglutarate aminotransferase (rxn02320_c0), EC 2.6.1.9
   2-Oxoglutarate + L-histidinol-phosphate ⇌ L-Glutamate + imidazole acetol-phosphate  (cytosol)
   Genes: smc03885 and (smc02393)

2. 1-(5-Phospho-D-ribosyl)-ATP:pyrophosphate phosphoribosyl-transferase (rxn00789_c0), EC 2.4.2.17
   ATP + PRPP → PPi + Phosphoribosyl-ATP  (cytosol)
   Genes: smc00917 and smc00918

3. Phosphoribosyl-ATP pyrophosphohydrolase (rxn02834_c0), EC 3.6.1.31
   H2O + Phosphoribosyl-ATP → PPi + Phosphoribosyl-AMP  (cytosol)
   Genes: smc02568 and smc01004

4. 1-(5-phospho-D-ribosyl)-AMP 1,6-hydrolase (rxn02835_c0), EC 3.5.4.19
   H2O + Phosphoribosyl-AMP ⇌ phosphoribosylformiminoaicar-phosphate  (cytosol)
   Genes: smc02568 and smc01004

5. N-(5'-Phospho-D-ribosylformimino)-5-amino-1- (rxn03175_c0), EC 5.3.1.16
   phosphoribosylformiminoaicar-phosphate ⇌ phosphoribulosylformimino-AICAR-phosphate  (cytosol)
   Genes: smc02570

6. Imidazole-glycerol-3-phosphate synthase (rxn03135_c0), EC 2.4.2.-, 4.1.3.-, 4.3.2.10
   L-Glutamine + phosphoribulosylformimino-AICAR-phosphate → H+ + L-Glutamate + AICAR + D-erythro-imidazol-glycerol-phosphate  (cytosol)
   Genes: smc02569 and smc02572

7. D-erythro-1-(Imidazol-4-yl)glycerol 3-phosphate hydro-lyase (rxn02473_c0), EC 4.2.1.19
   D-erythro-imidazol-glycerol-phosphate → H2O + imidazole acetol-phosphate  (cytosol)
   Genes: smc02574

8. L-Histidinol-phosphate phosphohydrolase (rxn02160_c0), EC 3.1.3.15
   H2O + L-histidinol-phosphate → H+ + Phosphate + L-Histidinol  (cytosol)
   Genes: smc04042

9. L-Histidinol:NAD+ oxidoreductase (rxn02159_c0), EC 1.1.1.23
   NAD + L-Histidinol ⇌ H+ + NADH + L-Histidinal  (cytosol)
   Genes: smc02307

10. L-Histidinal:NAD+ oxidoreductase (rxn00863_c0), EC 1.1.1.23
   H2O + NAD + L-Histidinal → 2 H+ + NADH + L-Histidine  (cytosol)
   Genes: smc02307

Genes: smc02568, smc01004, smc02570, smc03885, smc02393, smc02307, smc02574, smc00917, smc00918, smc02569, smc02572, smc04042